A KEGG organism pathway
Organism: Streptomyces chromofuscus (Prokaryotes > Bacteria > Actinomycetota > Streptomyces)
Genes are placed on KEGG's reference pathway by orthology. The organism may not use every step.
Only part of this genome's gene assignments is listed here.

Reaction sequence 1
1) D-Fructose 6-phosphate => D-Glucosamine 6-phosphate. L-Glutamine + D-Fructose 6-phosphate <=> L-Glutamate + D-Glucosamine 6-phosphate (R00768, EC 2.6.1.16). Catalysed by glutamine---fructose-6-phosphate transaminase (isomerizing): glmS (IPT68_13640), glmS (IPT68_21655), IPT68_24170.
2) D-Glucosamine 6-phosphate => alpha-D-Glucosamine 1-phosphate. alpha-D-Glucosamine 1-phosphate <=> D-Glucosamine 6-phosphate (R02060, EC 5.4.2.10). Catalysed by phosphoglucosamine mutase: IPT68_21640.
3) alpha-D-Glucosamine 1-phosphate => N-Acetyl-alpha-D-glucosamine 1-phosphate. Acetyl-CoA + alpha-D-Glucosamine 1-phosphate <=> CoA + N-Acetyl-alpha-D-glucosamine 1-phosphate (R05332, EC 2.3.1.157). Catalysed by bifunctional UDP-N-acetylglucosamine pyrophosphorylase / glucosamine-1-phosphate N-acetyltransferase: glmU (IPT68_15175).
4) N-Acetyl-alpha-D-glucosamine 1-phosphate => UDP-N-acetyl-alpha-D-glucosamine. UTP + N-Acetyl-alpha-D-glucosamine 1-phosphate <=> Diphosphate + UDP-N-acetyl-alpha-D-glucosamine (R00416, EC 2.7.7.23). Catalysed by bifunctional UDP-N-acetylglucosamine pyrophosphorylase / glucosamine-1-phosphate N-acetyltransferase: glmU.
5) UDP-N-acetyl-alpha-D-glucosamine => UDP-N-acetyl-3-(1-carboxyvinyl)-D-glucosamine. Phosphoenolpyruvate + UDP-N-acetyl-alpha-D-glucosamine <=> UDP-N-acetyl-3-(1-carboxyvinyl)-D-glucosamine + Orthophosphate (R00660, EC 2.5.1.7). Catalysed by UDP-N-acetylglucosamine 1-carboxyvinyltransferase: murA (IPT68_14305), IPT68_28165.
6) UDP-N-acetyl-3-(1-carboxyvinyl)-D-glucosamine => UDP-N-acetylmuramate. UDP-N-acetylmuramate + NAD+ <=> UDP-N-acetyl-3-(1-carboxyvinyl)-D-glucosamine + NADH + H+ (R03191, EC 1.3.1.98). Catalysed by UDP-N-acetylmuramate dehydrogenase: IPT68_21340. Alternatively: UDP-N-acetylmuramate + NADP+ <=> UDP-N-acetyl-3-(1-carboxyvinyl)-D-glucosamine + NADPH + H+ (R03192, EC 1.3.1.98). Catalysed by UDP-N-acetylmuramate dehydrogenase: IPT68_21340.

Reaction sequence 2
1) D-Fructose 6-phosphate <=> D-Mannose 6-phosphate. D-Mannose 6-phosphate <=> D-Fructose 6-phosphate (R00772, EC 5.3.1.8). Catalysed by mannose-6-phosphate isomerase: manA (IPT68_14630).
2) D-Mannose 6-phosphate <=> D-Mannose 1-phosphate (R01818, EC 5.4.2.8). Catalysed by phosphomannomutase: IPT68_14645, IPT68_22680; mannose-1-phosphate guanylyltransferase / phosphomannomutase: IPT68_05995.
3) D-Mannose 1-phosphate => GDP-mannose. GTP + D-Mannose 1-phosphate <=> Diphosphate + GDP-mannose (R00885, EC 2.7.7.13). Catalysed by mannose-1-phosphate guanylyltransferase: IPT68_14700; mannose-1-phosphate guanylyltransferase / phosphomannomutase: IPT68_05995.

Reaction sequence 3
1) alpha-D-Galactose => alpha-D-Galactose 1-phosphate. ATP + alpha-D-Galactose <=> ADP + alpha-D-Galactose 1-phosphate (R01092, EC 2.7.1.6). Catalysed by galactokinase: galK (IPT68_15245).
2) alpha-D-Galactose 1-phosphate => UDP-alpha-D-galactose. UDP-glucose + alpha-D-Galactose 1-phosphate <=> D-Glucose 1-phosphate + UDP-alpha-D-galactose (R00955, EC 2.7.7.12). Catalysed by UDPglucose--hexose-1-phosphate uridylyltransferase: galT (IPT68_15255).

Reaction sequence 4 (genes listed for only part of it)
1) Sedoheptulose 7-phosphate <=> D-glycero-beta-D-manno-Heptose 7-phosphate (R05645, EC 5.3.1.28). Catalysed by D-sedoheptulose 7-phosphate isomerase: IPT68_05065.
2) D-glycero-beta-D-manno-Heptose 7-phosphate => D-glycero-beta-D-manno-Heptose 1,7-bisphosphate. ATP + D-glycero-beta-D-manno-Heptose 7-phosphate <=> ADP + D-glycero-beta-D-manno-Heptose 1,7-bisphosphate (R05646, EC 2.7.1.167). Catalysed by D-beta-D-heptose 7-phosphate kinase / D-beta-D-heptose 1-phosphate adenosyltransferase: rfaE2 (IPT68_05070).
3) D-glycero-beta-D-manno-Heptose 1,7-bisphosphate => D-glycero-beta-D-manno-Heptose 1-phosphate. D-glycero-beta-D-manno-Heptose 1,7-bisphosphate + H2O <=> D-glycero-beta-D-manno-Heptose 1-phosphate + Orthophosphate (R05647, EC 3.1.3.82). Catalysed by D-glycero-D-manno-heptose 1,7-bisphosphate phosphatase: IPT68_05045, IPT68_29205.
4) D-glycero-beta-D-manno-Heptose 1-phosphate => ADP-D-glycero-beta-D-manno-heptose. ATP + D-glycero-beta-D-manno-Heptose 1-phosphate <=> Diphosphate + ADP-D-glycero-beta-D-manno-heptose (R05644, EC 2.7.7.70). Catalysed by D-beta-D-heptose 7-phosphate kinase / D-beta-D-heptose 1-phosphate adenosyltransferase: rfaE2.
5) ADP-D-glycero-beta-D-manno-heptose => ADP-L-glycero-beta-D-manno-heptose. Reaction R05176.

Reaction sequence 5 (genes listed for only part of it)
1) alpha-D-Glucose => alpha-D-Glucose 6-phosphate. ATP + alpha-D-Glucose <=> ADP + alpha-D-Glucose 6-phosphate (R01786, EC 2.7.1.2). Catalysed by glucokinase: IPT68_04535, IPT68_09990, IPT68_16555, IPT68_29870. Alternatively: Polyphosphate + alpha-D-Glucose <=> Polyphosphate + alpha-D-Glucose 6-phosphate (R02189, EC 2.7.1.63). Catalysed by polyphosphate glucokinase: IPT68_23300.
2) alpha-D-Glucose 6-phosphate => D-Glucose 1-phosphate. Reaction R00959.
3) D-Glucose 1-phosphate => UDP-glucose. UTP + D-Glucose 1-phosphate <=> Diphosphate + UDP-glucose (R00289, EC 2.7.7.9). Catalysed by UTP--glucose-1-phosphate uridylyltransferase: IPT68_11975, galU (IPT68_15665).

Reaction sequence 6 (genes listed for only part of it)
1) dTDP-4-oxo-6-deoxy-D-glucose => dTDP-3,4-dioxo-2,6-dideoxy-D-glucose. dTDP-4-oxo-6-deoxy-D-glucose <=> dTDP-3,4-dioxo-2,6-dideoxy-D-glucose + H2O (R05518, EC 4.2.1.159). Catalysed by dTDP-4-dehydro-6-deoxy-alpha-D-glucopyranose 2,3-dehydratase: IPT68_29240.
2) dTDP-3,4-dioxo-2,6-dideoxy-D-glucose => dTDP-4-oxo-2,6-dideoxy-D-glucose. dTDP-3,4-dioxo-2,6-dideoxy-D-glucose + NADPH + H+ <=> dTDP-4-oxo-2,6-dideoxy-D-glucose + NADP+ (R05526, EC 1.1.1.384). Catalysed by dTDP-3,4-didehydro-2,6-dideoxy-alpha-D-glucose 3-reductase: IPT68_29235.
3) dTDP-4-oxo-2,6-dideoxy-D-glucose => dTDP-4-oxo-2,3,6-trideoxy-D-glucose. dTDP-4-oxo-2,6-dideoxy-D-glucose + Reduced ferredoxin + H+ <=> dTDP-4-oxo-2,3,6-trideoxy-D-glucose + H2O + Oxidized ferredoxin (R08930, EC 4.2.1.164). Catalysed by dTDP-4-dehydro-2,6-dideoxy-D-glucose 3-dehydratase: rfbH (IPT68_29250).
4) dTDP-4-oxo-2,3,6-trideoxy-D-glucose => dTDP-4-amino-2,3,4,6-tetradeoxy-D-glucose. Reaction R08931.
5) dTDP-4-amino-2,3,4,6-tetradeoxy-D-glucose => dTDP-D-forosamine. Reaction R08932.

Reaction sequence 7 (genes listed for only part of it)
1) D-Glucose 1-phosphate => dTDP-glucose. dTTP + D-Glucose 1-phosphate <=> Diphosphate + dTDP-glucose (R02328, EC 2.7.7.24). Catalysed by glucose-1-phosphate thymidylyltransferase: IPT68_29265.
2) dTDP-glucose => dTDP-4-oxo-6-deoxy-D-glucose. dTDP-glucose <=> dTDP-4-oxo-6-deoxy-D-glucose + H2O (R06513, EC 4.2.1.46). Catalysed by dTDP-glucose 4,6-dehydratase: IPT68_05030, IPT68_05105, rfbB (IPT68_29260).
3) dTDP-4-oxo-6-deoxy-D-glucose => dTDP-4-dehydro-beta-L-rhamnose. Reaction R06514.
4) dTDP-4-dehydro-beta-L-rhamnose => dTDP-L-rhamnose. Reaction R02777.

Reaction sequence 8 (genes listed for only part of it)
1) Sedoheptulose 7-phosphate <=> D-glycero-alpha-D-manno-Heptose 7-phosphate (R09769, EC 5.3.1.28). Catalysed by D-sedoheptulose 7-phosphate isomerase: IPT68_05065.
2) D-glycero-alpha-D-manno-Heptose 7-phosphate => D-glycero-alpha-D-manno-Heptose 1,7-bisphosphate. Reaction R09770.
3) D-glycero-alpha-D-manno-Heptose 1,7-bisphosphate => D-glycero-alpha-D-manno-Heptose 1-phosphate. D-glycero-alpha-D-manno-Heptose 1,7-bisphosphate + H2O <=> D-glycero-alpha-D-manno-Heptose 1-phosphate + Orthophosphate (R09771, EC 3.1.3.83). Catalysed by D-glycero-D-manno-heptose 1,7-bisphosphate phosphatase: IPT68_05045, IPT68_29205.
4) D-glycero-alpha-D-manno-Heptose 1-phosphate => GDP-D-glycero-alpha-D-manno-heptose. Reaction R09772.

Further reactions
  N-Acetyl-D-mannosamine 6-phosphate => N-Acetylneuraminate 9-phosphate. N-Acetylneuraminate 9-phosphate + Orthophosphate <=> N-Acetyl-D-mannosamine 6-phosphate + Phosphoenolpyruvate + H2O (R04435, EC 2.5.1.56). Catalysed by N-acetylneuraminate synthase: IPT68_22475.
  dTDP-3-methyl-4-oxo-2,6-dideoxy-D-glucose <=> dTDP-3-methyl-4-oxo-2,6-dideoxy-L-allose (R08934, EC 5.1.3.-). Catalysed by NDP-hexose 5-epimerase: IPT68_29270.
  UDP-N-acetyl-alpha-D-glucosamine => UDP-N-acetyl-2-amino-2-deoxy-D-glucuronate. UDP-N-acetyl-alpha-D-glucosamine + 2 NAD+ + H2O <=> UDP-N-acetyl-2-amino-2-deoxy-D-glucuronate + 2 NADH + 2 H+ (R00421, EC 1.1.1.136). Catalysed by UDP-N-acetyl-D-glucosamine dehydrogenase: IPT68_11545, IPT68_21850.
  1,6-Anhydro-N-acetyl-beta-muramate => N-Acetylmuramic acid 6-phosphate. ATP + 1,6-Anhydro-N-acetyl-beta-muramate + H2O <=> ADP + N-Acetylmuramic acid 6-phosphate (R12755, EC 2.7.1.170). Catalysed by anhydro-N-acetylmuramic acid kinase: IPT68_31365.
  N-Acetyl-D-mannosamine => N-Acetylneuraminate. N-Acetylneuraminate + Orthophosphate <=> N-Acetyl-D-mannosamine + Phosphoenolpyruvate + H2O (R01804, EC 2.5.1.56). Catalysed by N-acetylneuraminate synthase: IPT68_22475.
  UDP-glucose => UDP-glucuronate. UDP-glucose + H2O + 2 NAD+ <=> UDP-glucuronate + 2 NADH + 2 H+ (R00286, EC 1.1.1.22). Catalysed by UDPglucose 6-dehydrogenase: IPT68_14765.
  UDP-N-acetyl-alpha-D-glucosamine <=> UDP-N-acetyl-D-mannosamine (R00420, EC 5.1.3.14). Catalysed by UDP-N-acetylglucosamine 2-epimerase (non-hydrolysing): wecB (IPT68_11535).
  UDP-glucose <=> UDP-alpha-D-galactose (R00291, EC 5.1.3.2). Catalysed by UDP-glucose 4-epimerase: galE (IPT68_15250), IPT68_20615, galE (IPT68_31660).
  D-Glucose 1-phosphate => ADP-glucose. ATP + D-Glucose 1-phosphate <=> Diphosphate + ADP-glucose (R00948, EC 2.7.7.27). Catalysed by glucose-1-phosphate adenylyltransferase: glgC (IPT68_32440).
  dTDP-6-deoxy-beta-L-talose <=> dTDP-L-rhamnose (R10279, EC 5.1.3.25). Catalysed by dTDP-L-rhamnose 4-epimerase: IPT68_33585.
  alpha-D-Glucose 6-phosphate <=> D-Fructose 6-phosphate (R13199, EC 5.3.1.9). Catalysed by glucose-6-phosphate isomerase: pgi (IPT68_08980), pgi (IPT68_31160).
  D-Fructose => D-Fructose 6-phosphate. ATP + D-Fructose <=> ADP + D-Fructose 6-phosphate (R00760, EC 2.7.1.4). Catalysed by fructokinase: IPT68_09045.

The pathway described above: Biosynthesis of nucleotide sugars - Streptomyces chromofuscus
KEGG pathway schf01250
Class: Pathway map

Modules complete in this genome
  UDP-Gal biosynthesis, Gal => UDP-Gal (M00554)
  UDP-GlcNAc biosynthesis, prokaryotes, Fru-6P => UDP-GlcNAc (M00909)
  UDP-MurNAc biosynthesis, Fru-6P => UDP-MurNAc (M00995)
  GDP-Man biosynthesis, Fru-6P => GDP-Man (M01000)
